Latilactobacillus_sakei_ELA214064__testmultiplegenomes_RAST_fbamodel_SEED_model (TheMEMOLab/SalmonMicrobialGenomeAtlas_SMGA): Purine metabolism
Organism: Latilactobacillus sakei
60 reactions and 53 genes.
The model file names no subsystems; reactions are grouped by the subsystem or pathway that their identifiers have in BiGG, VMH, KEGG or MetaCyc, so a group may be only a fragment of its pathway.

reaction | equation | compartment | EC | gene rule | PMID
rxn00097_c0: ATP:AMP phosphotransferase | ATP + AMP + H+ <-> 2 ADP | cytosol_0 | 2.7.4.3 | Latilactobacillus_sakei_ELA214064__testmultiplegenomes.RAST.CDS.1958 | -
rxn01962_c0: XTP pyrophosphohydrolase | H2O + XTP -> PPi + 2 H+ + XMP | cytosol_0 | 3.6.1.-, 3.6.1.19, 3.6.1.66 | Latilactobacillus_sakei_ELA214064__testmultiplegenomes.RAST.CDS.1286 | -
rxn00917_c0: Xanthosine-5'-phosphate:L-glutamine amido-ligase (AMP-forming) | H2O + ATP + L-Glutamine + XMP -> PPi + AMP + L-Glutamate + 3 H+ + GMP | cytosol_0 | 6.3.5.2 | Latilactobacillus_sakei_ELA214064__testmultiplegenomes.RAST.CDS.798 or Latilactobacillus_sakei_ELA214064__testmultiplegenomes.RAST.CDS.798 | -
rxn00837_c0: inosine 5 phosphate NADP plus oxidoreductase aminating | NADPH + 2 H+ + GMP -> NADP + NH3 + IMP | cytosol_0 | 1.6.6.8, 1.7.1.7 | Latilactobacillus_sakei_ELA214064__testmultiplegenomes.RAST.CDS.1576 | -
rxn00838_c0: IMP:L-aspartate ligase (GDP-forming) | GTP + L-Aspartate + IMP -> Phosphate + GDP + 2 H+ + Adenylosuccinate | cytosol_0 | 6.3.4.4 | Latilactobacillus_sakei_ELA214064__testmultiplegenomes.RAST.CDS.871 | -
rxn00800_c0: N6 1 2 dicarboxyethylAMP AMP lyase fumarate forming | Adenylosuccinate <-> AMP + Fumarate | cytosol_0 | 4.3.2.2 | (Latilactobacillus_sakei_ELA214064__testmultiplegenomes.RAST.CDS.977 or Latilactobacillus_sakei_ELA214064__testmultiplegenomes.RAST.CDS.978 or Latilactobacillus_sakei_ELA214064__testmultiplegenomes.RAST.CDS.57) or (Latilactobacillus_sakei_ELA214064__testmultiplegenomes.RAST.CDS.978 or Latilactobacillus_sakei_ELA214064__testmultiplegenomes.RAST.CDS.977 or Latilactobacillus_sakei_ELA214064__testmultiplegenomes.RAST.CDS.57) | -
rxn03136_c0: 1 5 Phosphoribosyl 5 amino 4 N succinocarboxamide imidazole AMP lyase | SAICAR <-> H+ + Fumarate + AICAR | cytosol_0 | 4.3.2.2 | Latilactobacillus_sakei_ELA214064__testmultiplegenomes.RAST.CDS.57 or Latilactobacillus_sakei_ELA214064__testmultiplegenomes.RAST.CDS.977 or Latilactobacillus_sakei_ELA214064__testmultiplegenomes.RAST.CDS.978 | -
rxn03039_c0: 1 5 Phosphoribosyl 5 amino 4 imidazolecarboxamide pyrophosphate phosphoribosyltransferase | PPi + H+ + AICAR <-> PRPP + 5-Amino-4-imidazolecarboxyamide | cytosol_0 | 2.4.2.7 | Latilactobacillus_sakei_ELA214064__testmultiplegenomes.RAST.CDS.343 | -
rxn00836_c0: IMP diphosphate phospho D ribosyltransferase | PRPP + HYXN -> PPi + H+ + IMP | cytosol_0 | 2.4.2.8 | Latilactobacillus_sakei_ELA214064__testmultiplegenomes.RAST.CDS.1250 | -
rxn00832_c0: IMP 1,2-hydrolase (decyclizing) | H2O + IMP <-> FAICAR | cytosol_0 | 2.1.2.3, 3.5.4.10 | Latilactobacillus_sakei_ELA214064__testmultiplegenomes.RAST.CDS.967 | -
rxn03137_c0: 10 Formyltetrahydrofolate 5 phosphoribosyl 5 amino 4 imidazolecarboxamide formyltransferase | 10-Formyltetrahydrofolate + AICAR <-> Tetrahydrofolate + FAICAR | cytosol_0 | 2.1.2.3 | Latilactobacillus_sakei_ELA214064__testmultiplegenomes.RAST.CDS.967 | -
rxn03004_c0: 10 Formyltetrahydrofolate 5 phosphoribosylglycinamide formyltransferase | 10-Formyltetrahydrofolate + GAR <-> H+ + Tetrahydrofolate + N-Formyl-GAR | cytosol_0 | 2.1.2.2 | Latilactobacillus_sakei_ELA214064__testmultiplegenomes.RAST.CDS.968 | -
rxn03084_c0: 5 Phosphoribosylformylglycinamide L glutamine amido ligase ADP forming | H2O + ATP + L-Glutamine + N-Formyl-GAR -> ADP + Phosphate + L-Glutamate + H+ + 5'-Phosphoribosylformylglycinamidine | cytosol_0 | 6.3.5.3 | Latilactobacillus_sakei_ELA214064__testmultiplegenomes.RAST.CDS.975 and Latilactobacillus_sakei_ELA214064__testmultiplegenomes.RAST.CDS.972 and (Latilactobacillus_sakei_ELA214064__testmultiplegenomes.RAST.CDS.973 or Latilactobacillus_sakei_ELA214064__testmultiplegenomes.RAST.CDS.974) | -
rxn02937_c0: 2 Formamido N1 5 phosphoribosylacetamidine cyclo ligase ADP forming | ATP + 5'-Phosphoribosylformylglycinamidine -> ADP + Phosphate + H+ + AIR | cytosol_0 | 6.3.3.1 | Latilactobacillus_sakei_ELA214064__testmultiplegenomes.RAST.CDS.969 | -
rxn05114_c0: 5 amino 1 5 phospho D ribosylimidazole carbon dioxide ligase ADP forming | ATP + H2CO3 + AIR -> ADP + Phosphate + H+ + 5-phosphoribosyl-5-carboxyaminoimidazole | cytosol_0 | 6.3.4.18 | Latilactobacillus_sakei_ELA214064__testmultiplegenomes.RAST.CDS.56 or Latilactobacillus_sakei_ELA214064__testmultiplegenomes.RAST.CDS.979 | -
rxn05115_c0: 5-carboxyamino-1-(5-phospho-D-ribosyl)imidazole carboxymutase | 5-phosphoribosyl-5-carboxyaminoimidazole <-> 5'-Phosphoribosyl-4-carboxy-5-aminoimidazole | cytosol_0 | 5.4.99.18 | Latilactobacillus_sakei_ELA214064__testmultiplegenomes.RAST.CDS.980 | -
rxn03147_c0: 1 5 Phosphoribosyl 5 amino 4 carboxyimidazole L aspartate ligase ADP forming | ATP + L-Aspartate + 5'-Phosphoribosyl-4-carboxy-5-aminoimidazole -> ADP + Phosphate + H+ + SAICAR | cytosol_0 | 6.3.2.6 | Latilactobacillus_sakei_ELA214064__testmultiplegenomes.RAST.CDS.976 | -
rxn00834_c0: IMP:NAD+ oxidoreductase | H2O + NAD + IMP <-> NADH + H+ + XMP | cytosol_0 | 1.1.1.205 | Latilactobacillus_sakei_ELA214064__testmultiplegenomes.RAST.CDS.1892 or Latilactobacillus_sakei_ELA214064__testmultiplegenomes.RAST.CDS.1284 | -
rxn00139_c0: AMP diphosphate phospho D ribosyltransferase | PRPP + Adenine -> PPi + AMP + H+ | cytosol_0 | 2.4.2.7, 2.4.2.8 | Latilactobacillus_sakei_ELA214064__testmultiplegenomes.RAST.CDS.343 | -
rxn00790_c0: 5 phosphoribosylamine diphosphate phospho alpha D ribosyltransferase glutamate amidating | H2O + L-Glutamine + PRPP -> PPi + L-Glutamate + H+ + 5-Phosphoribosylamine | cytosol_0 | 2.4.2.14 | Latilactobacillus_sakei_ELA214064__testmultiplegenomes.RAST.CDS.970 or Latilactobacillus_sakei_ELA214064__testmultiplegenomes.RAST.CDS.971 | -
rxn02895_c0: 5-Phospho-D-ribosylamine:glycine ligase (ADP-forming) | ATP + Glycine + 5-Phosphoribosylamine -> ADP + Phosphate + H+ + GAR | cytosol_0 | 6.3.4.13 | Latilactobacillus_sakei_ELA214064__testmultiplegenomes.RAST.CDS.966 | -
rxn00915_c0: GMP diphosphate 5 phospho alpha D ribosyltransferase | PRPP + Guanine -> PPi + H+ + GMP | cytosol_0 | 2.4.2.22, 2.4.2.7, 2.4.2.8 | Latilactobacillus_sakei_ELA214064__testmultiplegenomes.RAST.CDS.1250 | -
rxn00239_c0: ATP GMP phosphotransferase | ATP + H+ + GMP <-> ADP + GDP | cytosol_0 | 2.7.4.8 | Latilactobacillus_sakei_ELA214064__testmultiplegenomes.RAST.CDS.946 or Latilactobacillus_sakei_ELA214064__testmultiplegenomes.RAST.CDS.828 | -
rxn01544_c0: XMP:pyrophosphate phosphoribosyltransferase | PRPP + XAN -> PPi + H+ + XMP | cytosol_0 | 2.4.2.22, 2.4.2.8 | Latilactobacillus_sakei_ELA214064__testmultiplegenomes.RAST.CDS.55 | -
rxn00242_c0: guanosine 3 5 bisdiphosphate 3 diphosphohydrolase | H2O + Guanosine 3',5'-bis(diphosphate) -> PPi + GDP | cytosol_0 | 3.1.7.2 | Latilactobacillus_sakei_ELA214064__testmultiplegenomes.RAST.CDS.1763 | -
rxn00514_c0: Inosine 5'-triphosphate pyrophosphohydrolase | H2O + ITP -> PPi + 2 H+ + IMP | cytosol_0 | 3.6.1.-, 3.6.1.19, 3.6.1.8 | Latilactobacillus_sakei_ELA214064__testmultiplegenomes.RAST.CDS.1286 | -
rxn05234_c0: 2 Deoxyguanosine 5 triphosphate oxydized thioredoxin 2 oxidoreductase | GTP + trdrd -> H2O + dGTP + trdox | cytosol_0 | 1.17.4.2 | Latilactobacillus_sakei_ELA214064__testmultiplegenomes.RAST.CDS.160 | -
rxn01354_c0: dGTP pyruvate 2 O phosphotransferase | Pyruvate + dGTP <-> Phosphoenolpyruvate + H+ + dGDP | cytosol_0 | 2.7.1.40 | Latilactobacillus_sakei_ELA214064__testmultiplegenomes.RAST.CDS.579 | -
rxn00840_c0: dATP pyruvate 2 O phosphotransferase | Pyruvate + dATP <-> Phosphoenolpyruvate + H+ + dADP | cytosol_0 | 2.7.1.40 | Latilactobacillus_sakei_ELA214064__testmultiplegenomes.RAST.CDS.579 | -
rxn01127_c0: ATP dAMP phosphotransferase | ATP + H+ + dAMP <-> ADP + dADP | cytosol_0 | 2.7.4.11, 2.7.4.3 | Latilactobacillus_sakei_ELA214064__testmultiplegenomes.RAST.CDS.1958 | -
rxn01509_c0: ATP:(d)GMP phosphotransferase | ATP + H+ + dGMP <-> ADP + dGDP | cytosol_0 | 2.7.4.12, 2.7.4.8 | Latilactobacillus_sakei_ELA214064__testmultiplegenomes.RAST.CDS.828 or Latilactobacillus_sakei_ELA214064__testmultiplegenomes.RAST.CDS.946 | -
rxn04457_c0: rxn04457 | 5-Hydroxy-2-oxo-4-ureido-2,5-dihydro-1H-imidazole-5-carboxylate -> CO2 + (R)-Allantoin | cytosol_0 | - | unknown gene | -
rxn00927_c0: Adenosine ribohydrolase | H2O + Adenosine <-> D-Ribose + Adenine | cytosol_0 | 3.2.2.1, 3.2.2.7, 3.2.2.8 | Latilactobacillus_sakei_ELA214064__testmultiplegenomes.RAST.CDS.1910 | -
rxn01545_c0: Xanthosine ribohydrolase | H2O + Xanthosine <-> D-Ribose + XAN | cytosol_0 | 3.2.2.1, 3.2.2.8 | Latilactobacillus_sakei_ELA214064__testmultiplegenomes.RAST.CDS.1631 | -
rxn01299_c0: Inosine ribohydrolase | H2O + Inosine <-> D-Ribose + HYXN | cytosol_0 | 3.2.2.1, 3.2.2.2, 3.2.2.8 | Latilactobacillus_sakei_ELA214064__testmultiplegenomes.RAST.CDS.1910 or Latilactobacillus_sakei_ELA214064__testmultiplegenomes.RAST.CDS.1631 | -
rxn01226_c0: Guanosine ribohydrolase | H2O + Guanosine <-> D-Ribose + Guanine | cytosol_0 | 3.2.2.1, 3.2.2.8 | Latilactobacillus_sakei_ELA214064__testmultiplegenomes.RAST.CDS.1631 | -
rxn01548_c0: guanosine phosphate alpha D ribosyltransferase | Phosphate + Guanosine <-> Guanine + Ribose 1-phosphate | cytosol_0 | 2.4.2.1, 2.4.2.15 | Latilactobacillus_sakei_ELA214064__testmultiplegenomes.RAST.CDS.1833 | -
rxn01446_c0: Deoxyguanosine:orthophosphate ribosyltransferase | Phosphate + Deoxyguanosine <-> Guanine + deoxyribose-1-phosphate | cytosol_0 | 2.4.2.1, 2.4.2.4 | Latilactobacillus_sakei_ELA214064__testmultiplegenomes.RAST.CDS.1833 | -
rxn01859_c0: Deoxyadenosine:orthophosphate ribosyltransferase | Phosphate + Deoxyadenosine <-> Adenine + deoxyribose-1-phosphate | cytosol_0 | 2.4.2.1 | Latilactobacillus_sakei_ELA214064__testmultiplegenomes.RAST.CDS.1833 | -
rxn00926_c0: Adenine aminohydrolase | H2O + H+ + Adenine -> NH3 + HYXN | cytosol_0 | 3.5.4.2 | Latilactobacillus_sakei_ELA214064__testmultiplegenomes.RAST.CDS.847 or Latilactobacillus_sakei_ELA214064__testmultiplegenomes.RAST.CDS.1177 | -
rxn01358_c0: inosine phosphate alpha D ribosyltransferase | Phosphate + Inosine <-> HYXN + Ribose 1-phosphate | cytosol_0 | 2.4.2.1, 2.4.2.15 | Latilactobacillus_sakei_ELA214064__testmultiplegenomes.RAST.CDS.1833 | -
rxn01985_c0: Deoxyinosine:orthophosphate ribosyltransferase | Phosphate + Deoxyinosine <-> HYXN + deoxyribose-1-phosphate | cytosol_0 | 2.4.2.1, 2.4.2.4 | Latilactobacillus_sakei_ELA214064__testmultiplegenomes.RAST.CDS.1833 | -
rxn01138_c0: Adenosine phosphate alpha D ribosyltransferase | Phosphate + Adenosine <-> Adenine + Ribose 1-phosphate | cytosol_0 | 2.4.2.1 | Latilactobacillus_sakei_ELA214064__testmultiplegenomes.RAST.CDS.1833 | -
rxn01649_c0: Xanthosine:orthophosphate ribosyltransferase | Phosphate + Xanthosine <-> XAN + Ribose 1-phosphate | cytosol_0 | 2.4.2.-, 2.4.2.1 | Latilactobacillus_sakei_ELA214064__testmultiplegenomes.RAST.CDS.1833 | -
rxn00775_c0: ADPribose ribophosphohydrolase | H2O + ADPribose -> AMP + 2 H+ + ribose-5-phosphate | cytosol_0 | 3.6.1.-, 3.6.1.13, 3.6.1.21 | Latilactobacillus_sakei_ELA214064__testmultiplegenomes.RAST.CDS.1860 or Latilactobacillus_sakei_ELA214064__testmultiplegenomes.RAST.CDS.23 | -
rxn01508_c0: ATP:deoxyadenosine 5'-phosphotransferase | ATP + Deoxyadenosine -> ADP + H+ + dAMP | cytosol_0 | 2.7.1.76 | Latilactobacillus_sakei_ELA214064__testmultiplegenomes.RAST.CDS.1410 and Latilactobacillus_sakei_ELA214064__testmultiplegenomes.RAST.CDS.1410 | -
rxn05231_c0: 2 Deoxyadenosine 5 diphosphate oxidized thioredoxin 2 oxidoreductase | ADP + trdrd -> H2O + dADP + trdox | cytosol_0 | 1.17.4.1 | Latilactobacillus_sakei_ELA214064__testmultiplegenomes.RAST.CDS.678 and Latilactobacillus_sakei_ELA214064__testmultiplegenomes.RAST.CDS.677 and Latilactobacillus_sakei_ELA214064__testmultiplegenomes.RAST.CDS.911 | -
rxn00304_c0: GTP pyruvate 2 O phosphotransferase | Pyruvate + GTP -> GDP + Phosphoenolpyruvate + H+ | cytosol_0 | 2.7.1.40 | Latilactobacillus_sakei_ELA214064__testmultiplegenomes.RAST.CDS.579 | -
rxn00303_c0: ATP GTP 3 diphosphotransferase | ATP + GTP -> AMP + 2 H+ + Guanosine 5'-triphosphate,3'-diphosphate | cytosol_0 | 2.7.6.5 | Latilactobacillus_sakei_ELA214064__testmultiplegenomes.RAST.CDS.1763 or Latilactobacillus_sakei_ELA214064__testmultiplegenomes.RAST.CDS.175 | -
rxn00065_c0: ATP diphosphate lyase cyclizing 3 5 cyclic AMP forming | ATP -> PPi + H+ + cAMP | cytosol_0 | 4.6.1.1 | Latilactobacillus_sakei_ELA214064__testmultiplegenomes.RAST.CDS.174 | -
rxn00241_c0: GTP phosphohydrolase (vesicle-releasing) | H2O + GTP -> Phosphate + GDP + H+ | cytosol_0 | 3.6.1.15, 3.6.1.5, 3.6.5.1 | Latilactobacillus_sakei_ELA214064__testmultiplegenomes.RAST.CDS.938 | -
rxn05233_c0: 2 Deoxyguanosine 5 diphosphate oxidized thioredoxin 2 oxidoreductase | GDP + trdrd -> H2O + dGDP + trdox | cytosol_0 | 1.17.4.1 | (Latilactobacillus_sakei_ELA214064__testmultiplegenomes.RAST.CDS.911 and Latilactobacillus_sakei_ELA214064__testmultiplegenomes.RAST.CDS.678 and Latilactobacillus_sakei_ELA214064__testmultiplegenomes.RAST.CDS.677) or (Latilactobacillus_sakei_ELA214064__testmultiplegenomes.RAST.CDS.1299 or Latilactobacillus_sakei_ELA214064__testmultiplegenomes.RAST.CDS.1943) | -
rxn00114_c0: ATP:carbamate phosphotransferase | ATP + CO2 + NH3 <-> ADP + 2 H+ + Carbamoylphosphate | cytosol_0 | 2.7.2.2 | Latilactobacillus_sakei_ELA214064__testmultiplegenomes.RAST.CDS.864 or Latilactobacillus_sakei_ELA214064__testmultiplegenomes.RAST.CDS.1321 | -
rxn02518_c0: 2'-Deoxyinosine-5'-triphosphate pyrophosphohydrolase | H2O + dITP -> PPi + 2 H+ + dIMP | cytosol_0 | 3.6.1.-, 3.6.1.19 | Latilactobacillus_sakei_ELA214064__testmultiplegenomes.RAST.CDS.1286 | -
rxn01858_c0: Deoxyadenosine aminohydrolase | H2O + H+ + Deoxyadenosine -> NH3 + Deoxyinosine | cytosol_0 | 3.5.4.4 | Latilactobacillus_sakei_ELA214064__testmultiplegenomes.RAST.CDS.850 or Latilactobacillus_sakei_ELA214064__testmultiplegenomes.RAST.CDS.849 | -
rxn01137_c0: Adenosine aminohydrolase | H2O + H+ + Adenosine -> NH3 + Inosine | cytosol_0 | 3.5.4.4 | Latilactobacillus_sakei_ELA214064__testmultiplegenomes.RAST.CDS.849 or Latilactobacillus_sakei_ELA214064__testmultiplegenomes.RAST.CDS.850 | -
rxn05232_c0: 2 Deoxyadenosine 5 triphosphate oxydized thioredoxin 2 oxidoreductase | ATP + trdrd -> H2O + dATP + trdox | cytosol_0 | 1.17.4.2 | Latilactobacillus_sakei_ELA214064__testmultiplegenomes.RAST.CDS.160 | -
rxn00237_c0: ATP GDP phosphotransferase | ATP + GDP -> GTP + ADP | cytosol_0 | 2.7.4.6 | unknown gene | -
rxn01445_c0: 2'-Deoxyguanosine 5'-monophosphate phosphohydrolase | H2O + dGMP -> Phosphate + Deoxyguanosine | cytosol_0 | 3.1.3.5 | Latilactobacillus_sakei_ELA214064__testmultiplegenomes.RAST.CDS.1620 | -
rxn01444_c0: ATP:deoxyguanosine 5'-phosphotransferase | ATP + Deoxyguanosine -> ADP + H+ + dGMP | cytosol_0 | 2.7.1.113 | Latilactobacillus_sakei_ELA214064__testmultiplegenomes.RAST.CDS.1410 and Latilactobacillus_sakei_ELA214064__testmultiplegenomes.RAST.CDS.1410 | -